Alternate Carbon Metabolism in Pseudomonas putida KT2440
Subsystem of CA2 (SystemsBioinformatics/pub-data), a genome-scale metabolic model of Pseudomonas putida KT2440. It holds 96 reactions and 94 genes.
The model file names no subsystems; reactions are grouped by the subsystem or pathway that their identifiers have in BiGG, VMH, KEGG or MetaCyc, so a group may be only a fragment of its pathway.

1. 2-dehydro-D-gluconate reductase (NADH) (R_2DGLCNRx)
   H+ + Nicotinamide adenine dinucleotide - reduced + 2-Dehydro-D-gluconate -> Nicotinamide adenine dinucleotide + D-Gluconate  (cytosol)
   Genes: PP_2533 or PP_4316
   Note: RHEA: 27910;27911;27912;27913
MetaNetX (MNX) Equation: MNXR26662

2. 5-dehydro-D-gluconate reductase (R_5DGLCNR), EC 1.1.1.69
   H+ + Nicotinamide adenine dinucleotide phosphate - reduced + 5-Dehydro-D-gluconate <-> Nicotinamide adenine dinucleotide phosphate + D-Gluconate  (cytosol)
   Genes: PP_1951 or PP_2503
   Note: RHEA: 23936;23937;23938;23939
BioCyc: META:GLUCONATE-5-DEHYDROGENASE-RXN;META:RXN-14367
MetaNetX (MNX) Equation: MNXR7181
KEGG Reaction: R01740

3. Gluconokinase (R_GNK), EC 2.7.1.12
   ATP + D-Gluconate -> ADP + H+ + 6-Phospho-D-gluconate  (cytosol)
   Genes: PP_3416
   Note: BioCyc: META:GLUCONOKIN-RXN
BioPath Reaction: RXN00650
MetaNetX (MNX) Equation: MNXR2794
RHEA: 19433;19434;19435;19436
KEGG Reaction: R01737

4. 2-dehydro-D-gluconate reductase (NADPH) (R_2DGLCNRy), EC 1.1.1.215
   H+ + Nicotinamide adenine dinucleotide phosphate - reduced + 2-Dehydro-D-gluconate -> Nicotinamide adenine dinucleotide phosphate + D-Gluconate  (cytosol)
   Genes: PP_2533 or PP_4316
   Note: RHEA: 16653;16654;16655;16656
BioCyc: META:1.1.1.215-RXN
MetaNetX (MNX) Equation: MNXR6884
KEGG Reaction: R01739

5. 2hh24dd hydratase (R_2HH24DDH1)
   H2O + 2-Hydroxyhepta-2-4-dienedioate -> 2,4-Dihydroxyhept-2-enedioate  (cytosol)
   Note: MetaNetX (MNX) Equation: MNXR81344

6. 2,4-dihydroxyhept-2-ene-1,7-dioic acid aldolase (R_DHEDAA), EC 4.1.2.52
   2,4-Dihydroxyhept-2-enedioate -> Pyruvate + Succinic semialdehyde  (cytosol)
   Genes: PP_1880
   Note: BioCyc: META:4-HYDROXY-2-KETOPIMELATE-LYSIS-RXN;META:RXN-14146
MetaNetX (MNX) Equation: MNXR59271
KEGG Reaction: R01645;R01647
RHEA: 25788;25789;25790;25791
UniPathway Reaction: UCR01647;UER00422

7. Methylisocitrate lyase (R_MCITL2), EC 4.1.3.30
   Methylisocitrate <-> Pyruvate + Succinate  (cytosol)
   Genes: PP_1389 or PP_1510 or PP_2334
   Note: RHEA: 16809;16810;16811;16812
BioCyc: META:METHYLISOCITRATE-LYASE-RXN
MetaNetX (MNX) Equation: MNXR3442
KEGG Reaction: R00409

8. 3-oxoacid CoA-transferase (Succinyl-CoA: 3-methylbutanoate) (R_OCOAT2r)
   3-Methylbutanoic acid + Succinyl-CoA <-> Succinate + Isovaleryl-CoA  (cytosol)
   Genes: PP_5266
   Note: MetaNetX (MNX) Equation: MNXR83514

9. 4-methyl-2-oxopentaoate dehydrogenase (ferredoxin) (R_VOR1b)
   Coenzyme A + Ferredoxin (oxidized form 4:2) + 4-Methyl-2-oxopentanoate <-> H+ + CO2 + Ferredoxin (reduced form 4:2) + Isovaleryl-CoA  (cytosol)
   Note: MetaNetX (MNX) Equation: MNXR84414

10. Propanoyl-CoA: succinate CoA-transferase (R_PPCSCT), EC 2.8.3.1
   Succinate + Propanoyl-CoA -> Succinyl-CoA + Propionate (n-C3:0)  (cytosol)
   Genes: PP_0154
   Note: RHEA: 28010;28011;28012;28013
BioPath Reaction: RXN01356;RXN01453
MetaNetX (MNX) Equation: MNXR4386
BioCyc: META:RXN0-268

11. Acetate-CoA ligase (ADP-forming) (R_ACCOAL), EC 6.2.1.13
   ATP + Coenzyme A + Propionate (n-C3:0) -> ADP + Phosphate + Propanoyl-CoA  (cytosol)
   Genes: PP_3071
   Note: RHEA: 29843;29844;29845;29846
BioCyc: META:PROPANOATECOA-LIGASE-RXN
MetaNetX (MNX) Equation: MNXR359
KEGG Reaction: R00920

12. 2-methylcitrate synthase (R_MCITS), EC 2.3.3.5
   H2O + Propanoyl-CoA + Oxaloacetate -> H+ + Coenzyme A + 2-Methylcitrate  (cytosol)
   Genes: PP_2335
   Note: RHEA: 23780;23781;23782;23783
BioCyc: META:2-METHYLCITRATE-SYNTHASE-RXN
MetaNetX (MNX) Equation: MNXR34853
KEGG Reaction: R00931

13. 2-methylcitrate dehydratase (R_MCITD), EC 4.2.1.79
   2-Methylcitrate -> H2O + Cis-2-Methylaconitate  (cytosol)
   Genes: PP_2338
   Note: RHEA: 17725;17726;17727;17728
BioCyc: META:2-METHYLCITRATE-DEHYDRATASE-RXN
MetaNetX (MNX) Equation: MNXR33677
KEGG Reaction: R04424

14. 2-methylisocitrate dehydratase (R_MICITDr), EC 4.2.1.99
   H2O + Cis-2-Methylaconitate <-> Methylisocitrate  (cytosol)
   Genes: PP_2336
   Note: RHEA: 17941;17942;17943;17944
BioCyc: META:4.2.1.99-RXN
MetaNetX (MNX) Equation: MNXR3548
KEGG Reaction: R04425

15. Arabinose-5-phosphate isomerase (R_A5PISO), EC 5.3.1.13
   D-Ribulose 5-phosphate <-> D-Arabinose 5-phosphate  (cytosol)
   Genes: PP_0957 or PP_1806
   Note: BioCyc: META:DARAB5PISOM-RXN
KEGG Reaction: R01530
UniPathway Reaction: UCR01530;UER00473
MetaNetX (MNX) Equation: MNXR300

16. N-acetylmuramate 6-phosphate hydrolase (R_ACM6PH), EC 4.2.1.126
   H2O + N-acetylmuramate 6-phosphate -> N-Acetyl-D-glucosamine 6-phosphate + D-Lactate  (cytosol)
   Note: RHEA: 26410;26411;26412;26413
MetaNetX (MNX) Equation: MNXR81471
KEGG Reaction: R08555

17. Alcohol dehydrogenase (methanol) (R_ALCD1), EC 1.1.1.244
   Nicotinamide adenine dinucleotide + Methanol <-> H+ + Nicotinamide adenine dinucleotide - reduced + Formaldehyde  (cytosol)
   Genes: PP_2682
   Note: BioCyc: META:METHANOL-DEHYDROGENASE-RXN
MetaNetX (MNX) Equation: MNXR640
KEGG Reaction: R00605
RHEA: 19401;19402;19403;19404
UniPathway Reaction: UCR00605;UER00893

18. Alcohol dehydrogenase (glycerol) (R_ALCD19), EC 1.1.1.72
   H+ + Nicotinamide adenine dinucleotide - reduced + D-Glyceraldehyde <-> Nicotinamide adenine dinucleotide + Glycerol  (cytosol)
   Genes: PP_1616 or PP_2492 or PP_2803
   Note: RHEA: 30027;30028;30029;30030
MetaNetX (MNX) Equation: MNXR68334
KEGG Reaction: R01036

19. Glycerol dehydrogenase (R_GLYCDx), EC 1.1.1.6
   Nicotinamide adenine dinucleotide + Glycerol -> H+ + Nicotinamide adenine dinucleotide - reduced + Dihydroxyacetone  (cytosol)
   Note: BioCyc: META:GLYCDEH-RXN
MetaNetX (MNX) Equation: MNXR69172
KEGG Reaction: R01034
RHEA: 13769;13770;13771;13772
UniPathway Reaction: UCR01034;UER00668

20. Dihydroxyacetone phosphotransferase (R_DHAPT), EC 2.7.1.121
   Phosphoenolpyruvate + Dihydroxyacetone -> Pyruvate + Dihydroxyacetone phosphate  (cytosol)
   Genes: PP_5145 or (PP_0948 and PP_5145)
   Note: RHEA: 18381;18382;18383;18384
BioCyc: META:2.7.1.121-RXN
MetaNetX (MNX) Equation: MNXR1539
KEGG Reaction: R01012

21. Glycerol-3-phosphate dehydrogenase (NADP) (R_G3PD2), EC 1.1.1.94
   Nicotinamide adenine dinucleotide phosphate + Glycerol 3-phosphate <-> H+ + Nicotinamide adenine dinucleotide phosphate - reduced + Dihydroxyacetone phosphate  (cytosol)
   Genes: PP_4169
   Note: RHEA: 11096;11097;11098;11099
BioCyc: META:GLYC3PDEHYDROGBIOSYN-RXN
MetaNetX (MNX) Equation: MNXR2439
KEGG Reaction: R00844

22. Glycerol kinase (R_GLYK), EC 2.7.1.30
   ATP + Glycerol -> ADP + H+ + Glycerol 3-phosphate  (cytosol)
   Genes: PP_1075
   Note: BioCyc: META:GLYCEROL-KIN-RXN
BioPath Reaction: RXN00925
MetaNetX (MNX) Equation: MNXR69177
KEGG Reaction: R00847
RHEA: 21644;21645;21646;21647
UniPathway Reaction: UCR00847;UER00672

23. Alcohol dehydrogenase (butanol) (R_ALCD4), EC 1.1.1, 1.1.1.-
   Nicotinamide adenine dinucleotide + Butanol <-> H+ + Nicotinamide adenine dinucleotide - reduced + Butanal  (cytosol)
   Genes: PP_2682 or PP_2803
   Note: MetaNetX (MNX) Equation: MNXR81653

24. Aldehyde dehydrogenase (butanal, NAD) (R_ALDD4)
   H2O + Nicotinamide adenine dinucleotide + Butanal -> 2 H+ + Nicotinamide adenine dinucleotide - reduced + Butyrate (n-C4:0)  (cytosol)
   Genes: PP_3646
   Note: MetaNetX (MNX) Equation: MNXR660

25. Aldehyde dehydrogenase (phenylacetaldehyde, NAD) (R_ALDD19xr), EC 1.2.1.5
   H2O + Nicotinamide adenine dinucleotide + Phenylacetaldehyde <-> 2 H+ + Nicotinamide adenine dinucleotide - reduced + Phenylacetic acid  (cytosol)
   Genes: PP_1948
   Note: BioCyc: META:PHENDEHYD-RXN
MetaNetX (MNX) Equation: MNXR652
KEGG Reaction: R02536
RHEA: 21392;21393;21394;21395
UniPathway Reaction: UCR02536;UER00724

26. Phenylacetate-CoA ligase (R_PACCOAL), EC 6.2.1.30
   ATP + Coenzyme A + Phenylacetic acid -> AMP + Diphosphate + Phenylacetyl-CoA  (cytosol)
   Genes: PP_3279
   Note: RHEA: 20956;20957;20958;20959
BioCyc: META:RXN-10819
MetaNetX (MNX) Equation: MNXR4073
KEGG Reaction: R02539

27. Ring 1,2-phenylacetyl-CoA epoxidase (NADPH) (R_PACCOAE)
   O2 + H+ + Nicotinamide adenine dinucleotide phosphate - reduced + Phenylacetyl-CoA -> H2O + Nicotinamide adenine dinucleotide phosphate + Ring 1,2-epoxyphenylacetyl-CoA  (cytosol)
   Genes: PP_0316
   Note: MetaNetX (MNX) Equation: MNXR83544

28. Ring 1,2-epoxyphenylacetyl-CoA isomerase (oxepin-CoA forming) (R_REPHACCOAI)
   Ring 1,2-epoxyphenylacetyl-CoA <-> 2-oxepin-2(3H)-ylideneacetyl-CoA  (cytosol)
   Genes: PP_3726
   Note: MetaNetX (MNX) Equation: MNXR84104

29. Oxepin-CoA hydrolase/ 3-oxo-5,6-dehydrosuberyl-CoA semialdehyde dehydrogenase (NADP+) (R_OXCOAHDH)
   2 H2O + Nicotinamide adenine dinucleotide phosphate + 2-oxepin-2(3H)-ylideneacetyl-CoA -> 2 H+ + Nicotinamide adenine dinucleotide phosphate - reduced + 3-oxo-5,6-dehydrosuberyl-CoA  (cytosol)
   Genes: PP_3000
   Note: RHEA: 34875;34876;34877;34878
MetaNetX (MNX) Equation: MNXR63949
BioCyc: META:RXN0-6511

30. 3-oxo-5,6-dehydrosuberyl-CoA thiolase (R_OXDHCOAT), EC 2.3.1.223
   Coenzyme A + 3-oxo-5,6-dehydrosuberyl-CoA -> Acetyl-CoA + 2,3-dehydroadipyl-CoA  (cytosol)
   Genes: PP_3726
   Note: RHEA: 34439;34440;34441;34442
MetaNetX (MNX) Equation: MNXR63950
BioCyc: META:RXN0-6512

31. 2,3-dehydroadipyl-CoA hydratase (R_DHACOAH), EC 4.2.1.17
   H2O + 2,3-dehydroadipyl-CoA <-> (3S)-3-Hydroxyadipyl-CoA  (cytosol)
   Genes: PP_2047
   Note: RHEA: 34863;34864;34865;34866
MetaNetX (MNX) Equation: MNXR63951
BioCyc: META:RXN0-6513

32. 3-hydroxyadipyl-CoA dehydrogenase (NAD+) (R_HADPCOADH3), EC 1.1.1.35
   Nicotinamide adenine dinucleotide + (3S)-3-Hydroxyadipyl-CoA <-> H+ + Nicotinamide adenine dinucleotide - reduced + 3-Oxoadipyl-CoA  (cytosol)
   Note: RHEA: 34851;34852;34853;34854
BioCyc: META:RXN0-2044
MetaNetX (MNX) Equation: MNXR60328
KEGG Reaction: R06941

33. Aldehyde dehydrogenase (propanal, NADP) (R_ALDD3y)
   H2O + Propanal + Nicotinamide adenine dinucleotide phosphate -> 2 H+ + Nicotinamide adenine dinucleotide phosphate - reduced + Propionate (n-C3:0)  (cytosol)
   Genes: PP_2487
   Note: RHEA: 27918;27919;27920;27921
MetaNetX (MNX) Equation: MNXR659
BioCyc: META:RXN-8946

34. L-fucose isomerase (R_ARABDI), EC 5.3.1.3
   D Arabinose <-> D-Ribulose  (cytosol)
   Genes: PP_1626
   Note: RHEA: 13849;13850;13851;13852
BioCyc: META:DARABISOM-RXN
MetaNetX (MNX) Equation: MNXR81718
KEGG Reaction: R01577

35. Arginine deiminase (R_ARGDr), EC 3.5.3.6
   H2O + L-Arginine -> Ammonium + L-Citrulline  (cytosol)
   Genes: PP_1001
   Note: MetaNetX (MNX) Equation: MNXR81722

36. 3,5-cyclic-nucleotide phosphodiesterase (R_CDGUNPD)
   H2O + Cyclic diguanosine monophosphate -> H+ + 5-Phosphoguanylyl(3->5)guanosine  (cytosol)
   Genes: PP_0672 or PP_1983 or PP_2165 or PP_2599 or PP_2942 or PP_3319 or PP_3454 or PP_3581
   Note: MetaNetX (MNX) Equation: MNXR81889

37. D(-)-tartrate dehydratase (R_DTARTD), EC 4.2.1.81
   D-tartrate -> H2O + Oxaloacetate  (cytosol)
   Genes: PP_2341
   Note: RHEA: 18289;18290;18291;18292
BioCyc: META:D--TARTRATE-DEHYDRATASE-RXN
MetaNetX (MNX) Equation: MNXR8544
KEGG Reaction: R00340

38. Fatty acid oxidation (Butanoyl-CoA ) (R_FAO4)
   H2O + Nicotinamide adenine dinucleotide + Flavin adenine dinucleotide oxidized + Butanoyl-CoA -> H+ + Nicotinamide adenine dinucleotide - reduced + Flavin adenine dinucleotide reduced + Acetoacetyl-CoA  (cytosol)
   Genes: PP_2047
   Note: MetaNetX (MNX) Equation: MNXR82741

39. Beta-fructofuranosidase (R_FFSD), EC 3.2.1.26
   H2O + Sucrose 6-phosphate -> D-Glucose 6-phosphate + D-Fructose  (cytosol)
   Note: MetaNetX (MNX) Equation: MNXR82862

40. Xylose isomerase (R_XYLI2), EC 5.3.1.5
   D-Glucose <-> D-Fructose  (cytosol)
   Note: RHEA: 28546;28547;28548;28549
BioCyc: META:GLUCISOM-RXN
MetaNetX (MNX) Equation: MNXR79324
KEGG Reaction: R00307

41. Phosphoglucomutase (R_PGMT), EC 5.4.2.5
   D-Glucose 1-phosphate <-> D-Glucose 6-phosphate  (cytosol)
   Genes: PP_1777 or PP_3578
   Note: BioCyc: META:RXN66-532
MetaNetX (MNX) Equation: MNXR69672
KEGG Reaction: R08639

42. Formyl-CoA Transferase (R_FORCT), EC 2.8.3.16
   Oxalate + Formyl-CoA <-> Formate + Oxalyl-CoA  (cytosol)
   Genes: PP_0159
   Note: BioCyc: META:RXN0-1382
MetaNetX (MNX) Equation: MNXR8463
KEGG Reaction: R07290
RHEA: 16545;16546;16547;16548
UniPathway Reaction: UCR07290;UER00598

43. Fructose-1-phosphate kinase (R_FRUK), EC 2.7.1.56
   ATP + D-Fructose 1-phosphate -> ADP + H+ + D-Fructose 1,6-bisphosphate  (cytosol)
   Genes: PP_0794
   Note: MetaNetX (MNX) Equation: MNXR2301

44. Glucarate dehydratase (R_GLCRD), EC 4.2.1.40
   D-Glucarate -> H2O + 5-Dehydro-4-deoxy-D-glucarate  (cytosol)
   Genes: PP_4757
   Note: BioCyc: META:GLUCARDEHYDRA-RXN
MetaNetX (MNX) Equation: MNXR2675
KEGG Reaction: R02752
RHEA: 14573;14574;14575;14576
UniPathway Reaction: UCR02752;UER00627

45. 5-dehydro-4-deoxyglucarate aldolase (R_GLCRAL), EC 4.1.2.20
   5-Dehydro-4-deoxy-D-glucarate -> Pyruvate + 2-Hydroxy-3-oxopropanoate  (cytosol)
   Note: BioCyc: META:KDGALDOL-RXN
MetaNetX (MNX) Equation: MNXR2674
KEGG Reaction: R02754
RHEA: 27726;27727;27728;27729
UniPathway Reaction: UCR02754;UER00630

46. Hydroxypyruvate isomerase (R_HPYRI), EC 5.3.1.22
   Hydroxypyruvate <-> 2-Hydroxy-3-oxopropanoate  (cytosol)
   Genes: PP_4298
   Note: RHEA: 11952;11953;11954;11955
BioCyc: META:RXN0-305
MetaNetX (MNX) Equation: MNXR3014
KEGG Reaction: R01394

47. Tartronate semialdehyde reductase (R_TRSARr), EC 1.1.1.60
   H+ + Nicotinamide adenine dinucleotide - reduced + 2-Hydroxy-3-oxopropanoate <-> Nicotinamide adenine dinucleotide + (R)-Glycerate  (cytosol)
   Genes: PP_1143 or PP_4299
   Note: BioCyc: META:RXN0-5289
BioPath Reaction: RXN00327
MetaNetX (MNX) Equation: MNXR5147
KEGG Reaction: R01745
RHEA: 18845;18846;18847;18848
UniPathway Reaction: UCR01745;UER00973

48. Hydroxypyruvate reductase (NADH) (R_HPYRRx), EC 1.1.1.81
   H+ + Nicotinamide adenine dinucleotide - reduced + Hydroxypyruvate -> Nicotinamide adenine dinucleotide + (R)-Glycerate  (cytosol)
   Genes: PP_0762 or PP_1707 or PP_2533 or PP_4316 or PP_4589
   Note: BioCyc: META:GLYCERATE-DEHYDROGENASE-RXN
BioPath Reaction: RXN00734
MetaNetX (MNX) Equation: MNXR2769
KEGG Reaction: R01388
RHEA: 17905;17906;17907;17908
UniPathway Reaction: UCR01388;UER00916;UER00983

49. Hydroxypyruvate reductase (NADPH) (R_HPYRRy), EC 1.1.1.81
   H+ + Nicotinamide adenine dinucleotide phosphate - reduced + Hydroxypyruvate -> Nicotinamide adenine dinucleotide phosphate + (R)-Glycerate  (cytosol)
   Genes: PP_2533 or PP_4316 or PP_4589
   Note: BioCyc: META:HYDROXYPYRUVATE-REDUCTASE-RXN;META:RXN0-300
MetaNetX (MNX) Equation: MNXR3016
KEGG Reaction: R01392
RHEA: 18657;18658;18659;18660
UniPathway Reaction: UCR01392;UER00984

50. B-galactosidase (R_LACZ), EC 3.2.1.23
   H2O + Lactose -> D-Glucose + D-Galactose  (cytosol)
   Genes: PP_1403
   Note: RHEA: 10076;10077;10078;10079
MetaNetX (MNX) Equation: MNXR31780
KEGG Reaction: R01100;R06114

51. Galactokinase (R_GALKr), EC 2.7.1.6
   ATP + D-Galactose <-> ADP + H+ + Alpha-D-Galactose 1-phosphate  (cytosol)
   Note: MetaNetX (MNX) Equation: MNXR32659

52. UDPglucose--hexose-1-phosphate uridylyltransferase (R_UGLT), EC 2.7.7.12
   UDPglucose + Alpha-D-Galactose 1-phosphate <-> UDPgalactose + D-Glucose 1-phosphate  (cytosol)
   Note: BioCyc: META:GALACTURIDYLYLTRANS-RXN
BioPath Reaction: RXN00616
MetaNetX (MNX) Equation: MNXR70038
RHEA: 13989;13990;13991;13992
KEGG Reaction: R00955

53. UDPglucose 4-epimerase (R_UDPG4E), EC 5.1.3.2
   UDPglucose <-> UDPgalactose  (cytosol)
   Genes: PP_0501 or PP_1803 or PP_3129 or PP_3206
   Note: BioCyc: META:UDPGLUCEPIM-RXN
BioPath Reaction: RXN00692
MetaNetX (MNX) Equation: MNXR70029
RHEA: 22168;22169;22170;22171
KEGG Reaction: R00291

54. B-galactosidase (R_LACZpp), EC 3.2.1.23
   H2O + Lactose -> D-Glucose + D-Galactose  (periplasm)
   Genes: PP_1403
   Note: RHEA: 10076;10077;10078;10079
MetaNetX (MNX) Equation: MNXR31780
KEGG Reaction: R01100;R06114

55. Lactaldehyde dehydrogenase (R_LCADi), EC 1.2.1.22
   H2O + Nicotinamide adenine dinucleotide + L-Lactaldehyde -> 2 H+ + Nicotinamide adenine dinucleotide - reduced + L-Lactate  (cytosol)
   Genes: PP_3646
   Note: RHEA: 14277;14278;14279;14280
BioCyc: META:LACTALDDEHYDROG-RXN
MetaNetX (MNX) Equation: MNXR83189
KEGG Reaction: R01446

56. Lacaldehyde reductase (S-propane-1,2-diol forming) (R_LCARS), EC 1.1.1.77
   H+ + Nicotinamide adenine dinucleotide - reduced + L-Lactaldehyde <-> (S)-Propane-1,2-diol + Nicotinamide adenine dinucleotide  (cytosol)
   Genes: PP_2049
   Note: RHEA: 15933;15934;15935;15936
BioCyc: META:LACTALDREDUCT-RXN
MetaNetX (MNX) Equation: MNXR81650
KEGG Reaction: R02258

57. Methylmalonyl-CoA decarboxylase (R_MMCD), EC 4.1.1.9
   H+ + (S)-Methylmalonyl-CoA -> CO2 + Propanoyl-CoA  (cytosol)
   Note: RHEA: 21396;21397;21398;21399
BioCyc: META:METHYLMALONYL-COA-DECARBOXYLASE-RXN
MetaNetX (MNX) Equation: MNXR74464
KEGG Reaction: R00923;R05373

58. Phosphoglycolate phosphatase (R_PGLYCP), EC 3.1.3.18
   H2O + 2-Phosphoglycolate -> Phosphate + Glycolate  (cytosol)
   Genes: PP_0094 or PP_0416 or PP_1907
   Note: BioCyc: META:GPH-RXN
MetaNetX (MNX) Equation: MNXR4193
KEGG Reaction: R01334
RHEA: 14369;14370;14371;14372
UniPathway Reaction: UCR01334;UER00834;UER00911

59. Phosphomannomutase (R_PMANM), EC 5.4.2.8
   D-Mannose 1-phosphate <-> D-Mannose 6-phosphate  (cytosol)
   Genes: PP_5288
   Note: BioCyc: META:PHOSMANMUT-RXN
MetaNetX (MNX) Equation: MNXR4351
KEGG Reaction: R01818
RHEA: 11140;11141;11142;11143
UniPathway Reaction: UCR01818;UER00424

60. Mannose-6-phosphate isomerase (R_MAN6PI), EC 5.3.1.8
   D-Mannose 6-phosphate <-> D-Fructose 6-phosphate  (cytosol)
   Genes: PP_0726
   Note: RHEA: 12356;12357;12358;12359
KEGG Reaction: R00772
UniPathway Reaction: UCR00772;UER00423
MetaNetX (MNX) Equation: MNXR83276

61. Phosphopentomutase (R_PPM), EC 5.4.2, 5.4.2.2, 5.4.2.7
   Alpha-D-Ribose 1-phosphate <-> Alpha-D-Ribose 5-phosphate  (cytosol)
   Genes: PP_1777
   Note: MetaNetX (MNX) Equation: MNXR69773
BioCyc: META:RXN-14456

62. Phosphopentomutase 2 (deoxyribose) (R_PPM2), EC 5.4.2.7
   2-Deoxy-D-ribose 1-phosphate <-> 2-Deoxy-D-ribose 5-phosphate  (cytosol)
   Note: BioCyc: META:D-PPENTOMUT-RXN
MetaNetX (MNX) Equation: MNXR4396
KEGG Reaction: R02749
RHEA: 25205;25206;25207;25208;27658;27659;27660;27661
UniPathway Reaction: UCR02749;UER00467

63. Deoxyribose-phosphate aldolase (R_DRPA), EC 4.1.2.4
   2-Deoxy-D-ribose 5-phosphate -> Acetaldehyde + Glyceraldehyde 3-phosphate  (cytosol)
   Note: BioCyc: META:DEOXYRIBOSE-P-ALD-RXN
MetaNetX (MNX) Equation: MNXR50871
KEGG Reaction: R01066
RHEA: 12821;12822;12823;12824
UniPathway Reaction: UCR01066;UER00468

64. Aldehyde dehydrogenase (acetaldehyde, NAD) (R_ALDD2x), EC 1.2.1.5
   H2O + Nicotinamide adenine dinucleotide + Acetaldehyde -> 2 H+ + Nicotinamide adenine dinucleotide - reduced + Acetate  (cytosol)
   Genes: PP_0545 or PP_1948 or PP_2487 or PP_2589 or PP_2680 or PP_2694 or PP_3443 or PP_3463 or PP_3646 or PP_5258
   Note: BioCyc: META:RXN66-3
BioPath Reaction: RXN01270
MetaNetX (MNX) Equation: MNXR657
KEGG Reaction: R00710
RHEA: 25294;25295;25296;25297
UniPathway Reaction: UCR00710;UER00768

65. Aldehyde dehydrogenase (acetaldehyde, NADP) (R_ALDD2y), EC 1.2.1.5
   H2O + Nicotinamide adenine dinucleotide phosphate + Acetaldehyde -> 2 H+ + Nicotinamide adenine dinucleotide phosphate - reduced + Acetate  (cytosol)
   Genes: PP_2487 or PP_5372
   Note: BioCyc: META:RXN0-3962
BioPath Reaction: RXN00108
MetaNetX (MNX) Equation: MNXR658
RHEA: 25298;25299;25300;25301
KEGG Reaction: R00711

66. Phenylpropanoate Dioxygenase (R_PPPNDO), EC 1.14.12.19
   O2 + H+ + Nicotinamide adenine dinucleotide - reduced + Phenylpropanoate -> Nicotinamide adenine dinucleotide + Cis-3-(3-carboxyethyl)-3,5-cyclohexadiene-1,2-diol  (cytosol)
   Genes: PP_3175
   Note: BioCyc: META:HCAMULTI-RXN
MetaNetX (MNX) Equation: MNXR4410
KEGG Reaction: R06782
RHEA: 20357;20358;20359;20360
UniPathway Reaction: UCR06782;UER00792

67. 2,3-dihydroxyphenylpropionate dehydrogenase (R_DHPPD), EC 1.3.1.87
   Nicotinamide adenine dinucleotide + Cis-3-(3-carboxyethyl)-3,5-cyclohexadiene-1,2-diol -> H+ + Nicotinamide adenine dinucleotide - reduced + 3-(2,3-Dihydroxyphenyl)propanoate  (cytosol)
   Genes: PP_0738
   Note: BioCyc: META:PHENPRODIOLDEHYDROG-RXN
MetaNetX (MNX) Equation: MNXR1582
KEGG Reaction: R06784
RHEA: 25062;25063;25064;25065
UniPathway Reaction: UCR06784;UER00793

68. 2,3-dihydroxypheylpropionate 1,2-dioxygenase (R_HPPPNDO), EC 1.13.11.16
   O2 + 3-(2,3-Dihydroxyphenyl)propanoate -> H+ + 2-Hydroxy-6-oxonona-2,4-diene-1,9-dioate  (cytosol)
   Note: KEGG Reaction: R04376
UniPathway Reaction: UCR04376;UER00794
MetaNetX (MNX) Equation: MNXR75896

69. 2-hydroxy-6-ketonona-2,4-dienedioic acid hydrolase (R_HKNDDH), EC 3.7.1.14
   H2O + 2-Hydroxy-6-oxonona-2,4-diene-1,9-dioate -> H+ + Succinate + 2-Oxopent-4-enoate  (cytosol)
   Genes: PP_0553
   Note: RHEA: 24789;24790;24791;24792
KEGG Reaction: R02603
UniPathway Reaction: UCR02603;UER00795
MetaNetX (MNX) Equation: MNXR71753

70. 2-oxopent-4-enoate hydratase (R_OP4ENH), EC 4.2.1.80
   H2O + 2-Oxopent-4-enoate -> 4-Hydroxy-2-oxopentanoate  (cytosol)
   Genes: PP_2652
   Note: BioCyc: META:2-OXOPENT-4-ENOATE-HYDRATASE-RXN;META:RXN-13458
BioPath Reaction: RXN00181
MetaNetX (MNX) Equation: MNXR69594
KEGG Reaction: R02601
RHEA: 22580;22581;22582;22583
UniPathway Reaction: UCR02601;UER00796;UER00906

71. 4-hydroxy-2-oxopentanoate aldolase (R_HOPNTAL), EC 4.1.3.39
   4-Hydroxy-2-oxopentanoate -> Pyruvate + Acetaldehyde  (cytosol)
   Genes: PP_1791
   Note: BioCyc: META:MHPELY-RXN
BioPath Reaction: RXN01058
MetaNetX (MNX) Equation: MNXR2997
UniPathway Reaction: UCR00750;UER00797;UER00907
KEGG Reaction: R00750

72. Ribose 1-phosphokinase (R_R1PK)
   ATP + Alpha-D-Ribose 1-phosphate -> ADP + H+ + D-Ribose 1,5-bisphosphate  (cytosol)
   Note: RHEA: 29775;29776;29777;29778
MetaNetX (MNX) Equation: MNXR55873
BioCyc: META:RXN0-1402

73. Ribose-1,5-bisphosphokinase (R_R15BPK), EC 2.7.4.23
   ATP + D-Ribose 1,5-bisphosphate -> ADP + 5-Phospho-alpha-D-ribose 1-diphosphate  (cytosol)
   Genes: PP_4469
   Note: BioCyc: META:RXN0-1401
MetaNetX (MNX) Equation: MNXR69836
KEGG Reaction: R06836
RHEA: 20109;20110;20111;20112
UniPathway Reaction: UCR06836;UER00175

74. Ribokinase (R_RBK), EC 2.7.1.15
   ATP + D-Ribose -> ADP + H+ + Alpha-D-Ribose 5-phosphate  (cytosol)
   Genes: PP_2458
   Note: MetaNetX (MNX) Equation: MNXR69847

75. Taurine dioxygenase (R_TAUDO), EC 1.14.11.17
   O2 + 2-Oxoglutarate + Taurine -> H+ + CO2 + Succinate + Sulfite + Aminoacetaldehyde  (cytosol)
   Genes: PP_0169 or PP_0230 or PP_4466
   Note: BioCyc: META:RXN0-299
MetaNetX (MNX) Equation: MNXR69939
KEGG Reaction: R05320
RHEA: 15909;15910;15911;15912
UniPathway Reaction: UCR05320;UER00542

76. Trehalose-6-phosphate hydrolase (R_TRE6PH), EC 3.2.1.93
   H2O + Alpha,alpha'-Trehalose 6-phosphate -> D-Glucose + D-Glucose 6-phosphate  (cytosol)
   Genes: PP_4060
   Note: RHEA: 23008;23009;23010;23011
MetaNetX (MNX) Equation: MNXR69995
KEGG Reaction: R00837;R06113

77. L-xylulokinase (R_XYLK2), EC 2.7.1.53
   ATP + L-Xylulose -> ADP + H+ + L-Xylulose 5-phosphate  (cytosol)
   Note: BioCyc: META:LYXK-RXN
BioPath Reaction: RXN00586
MetaNetX (MNX) Equation: MNXR5721
RHEA: 18869;18870;18871;18872
KEGG Reaction: R01901

78. L-xylulose 5-phosphate 3-epimerase (R_X5PL3E), EC 5.1.3.22
   L-Xylulose 5-phosphate -> L-Ribulose 5-phosphate  (cytosol)
   Note: BioCyc: META:LXULRU5P-RXN
BioPath Reaction: RXN01350
MetaNetX (MNX) Equation: MNXR5347
KEGG Reaction: R03244
RHEA: 18497;18498;18499;18500
UniPathway Reaction: UCR03244;UER00379

79. L-ribulose-phosphate 4-epimerase (R_RBP4E), EC 5.1.3.4
   L-Ribulose 5-phosphate <-> D-Xylulose 5-phosphate  (cytosol)
   Genes: PP_2037
   Note: BioCyc: META:RIBULPEPIM-RXN
BioPath Reaction: RXN01491
MetaNetX (MNX) Equation: MNXR4588
KEGG Reaction: R05850
RHEA: 22368;22369;22370;22371
UniPathway Reaction: UCR05850;UER00380;UER00567

80. Amylomaltase (maltotriose) (R_AMALT1), EC 2.4.1.25
   Maltose + Maltotriose -> D-Glucose + Maltotetraose  (cytosol)
   Genes: PP_4052
   Note: MetaNetX (MNX) Equation: MNXR81670
BioCyc: META:AMYLOMALT-RXN

81. Amylomaltase (maltotetraose) (R_AMALT2), EC 2.4.1.25
   Maltose + Maltotetraose -> D-Glucose + Maltopentaose  (cytosol)
   Genes: PP_4052
   Note: MetaNetX (MNX) Equation: MNXR81671
BioCyc: META:RXN-14260

82. Amylomaltase (maltopentaose) (R_AMALT3), EC 2.4.1.25
   Maltose + Maltopentaose -> D-Glucose + Maltohexaose  (cytosol)
   Genes: PP_4052
   Note: MetaNetX (MNX) Equation: MNXR81672

83. Amylomaltase (maltohexaose) (R_AMALT4), EC 2.4.1.25
   Maltohexaose + Maltose -> D-Glucose + Maltoheptaose  (cytosol)
   Genes: PP_4052
   Note: MetaNetX (MNX) Equation: MNXR81673

84. Maltooligosyltrehalose synthase (maltoheptaose) (R_MOTS4)
   Maltoheptaose -> Maltopentaosyltrehalose  (cytosol)
   Genes: PP_4053
   Note: MetaNetX (MNX) Equation: MNXR83407

85. Maltooligosyltrehalose trehalohydrolase (maltopentaosyltrehalose) (R_MOTH4)
   H2O + Maltopentaosyltrehalose -> Trehalose + Maltopentaose  (cytosol)
   Genes: PP_4051
   Note: MetaNetX (MNX) Equation: MNXR83402

86. Maltooligosyltrehalose synthase (maltopentaose) (R_MOTS2)
   Maltopentaose -> Maltotriosyltrehalose  (cytosol)
   Genes: PP_4053
   Note: MetaNetX (MNX) Equation: MNXR83405

87. Maltooligosyltrehalose trehalohydrolase (maltotriosyltrehalose) (R_MOTH2)
   H2O + Maltotriosyltrehalose -> Trehalose + Maltotriose  (cytosol)
   Genes: PP_4051
   Note: MetaNetX (MNX) Equation: MNXR83400

88. Maltose trehalose isomerase (R_MTI), EC 5.4.99.16
   Trehalose <-> Maltose  (cytosol)
   Genes: PP_4059
   Note: BioCyc: META:5.4.99.16-RXN
MetaNetX (MNX) Equation: MNXR3648
RHEA: 15145;15146;15147;15148
KEGG Reaction: R01557;R06218

89. Maltooligosyltrehalose synthase (maltohexaose) (R_MOTS3)
   Maltohexaose -> Maltotetraosyltrehalose  (cytosol)
   Genes: PP_4053
   Note: MetaNetX (MNX) Equation: MNXR83406

90. Maltooligosyltrehalose trehalohydrolase (maltotetraosyltrehalose) (R_MOTH3)
   H2O + Maltotetraosyltrehalose -> Trehalose + Maltotetraose  (cytosol)
   Genes: PP_4051
   Note: MetaNetX (MNX) Equation: MNXR83401

91. Maltooligosyltrehalose synthase (maltotetraose) (R_MOTS1)
   Maltotetraose -> Maltosyltrehalose  (cytosol)
   Genes: PP_4053
   Note: MetaNetX (MNX) Equation: MNXR83404

92. Maltooligosyltrehalose trehalohydrolase (maltosyltrehalose) (R_MOTH1)
   H2O + Maltosyltrehalose -> Trehalose + Maltose  (cytosol)
   Genes: PP_4051
   Note: MetaNetX (MNX) Equation: MNXR83399

93. Gamma-glutamyl-gamma aminobutyric acid dehydrogenase (R_GGGABADr), EC 1.2.1.-
   H2O + Nicotinamide adenine dinucleotide phosphate + Gamma-glutamyl-gamma-butyraldehyde <-> 2 H+ + Nicotinamide adenine dinucleotide phosphate - reduced + Gamma-glutamyl-gamma aminobutyric acid  (cytosol)
   Genes: PP_1948 or PP_3646
   Note: BioCyc: META:RXN0-3922
MetaNetX (MNX) Equation: MNXR2598
KEGG Reaction: R07418
RHEA: 28410;28411;28412;28413
UniPathway Reaction: UCR07418;UER00990

94. Gamma-glutamyl-gamma-aminobutyric acid hydrolase (R_GGGABAH), EC 3.5.1.94
   H2O + Gamma-glutamyl-gamma aminobutyric acid -> L-Glutamate + 4-Aminobutanoate  (cytosol)
   Genes: PP_5298
   Note: BioCyc: META:RXN0-3942
MetaNetX (MNX) Equation: MNXR31549
KEGG Reaction: R07419
RHEA: 19737;19738;19739;19740
UniPathway Reaction: UCR07419;UER00883

95. Gamma glutamyl putrescine synthase (R_GGPTRCS), EC 6.3.1.11
   ATP + L-Glutamate + Putrescine -> ADP + Phosphate + H+ + Gamma-glutamyl-putrescine  (cytosol)
   Genes: PP_4399 or PP_5299
   Note: BioCyc: META:RXN0-3901
MetaNetX (MNX) Equation: MNXR33952
KEGG Reaction: R07414
RHEA: 13633;13634;13635;13636
UniPathway Reaction: UCR07414;UER00880

96. Gamma glutamyl putrescine oxidase (R_GGPTRCO)
   H2O + O2 + Gamma-glutamyl-putrescine -> Hydrogen peroxide + Ammonium + Gamma-glutamyl-gamma-butyraldehyde  (cytosol)
   Genes: PP_2448
   Note: MetaNetX (MNX) Equation: MNXR82990